Sulfur metabolism in an organism or community that the file does not name
Subsystem of SRR9206208.asm1 (Gibbons-Lab/2021_microbiome_course_data), a genome-scale metabolic model of an organism or community that the file does not name. It holds 5 reactions and 3 genes.
The model file names no subsystems; reactions are grouped by the subsystem or pathway that their identifiers have in BiGG, VMH, KEGG or MetaCyc, so a group may be only a fragment of its pathway.

1. Adenosine 5'-phosphosulfate reductase; (APSR), EC 1.8.4.10
   Adenosine 5'-phosphosulfate + Reduced thioredoxin → AMP + 2 H+ + Sulfite + Oxidized thioredoxin  (cytosol)
   Genes: k141_46_95 or k141_60_45

2. FMNH2 dependent monooxygenase (FDMOtau)
   Reduced FMN + O2 + Taurine → Aminoacetaldehyde + FMN C17H19N4O9P + H2O + H+ + Sulfite  (cytosol)

3. Aminoacetaldehyde oxidation (ALDD31)
   Aminoacetaldehyde + H2O + NAD+ ⇌ Glycine + 2 H+ + NADH  (cytosol)

4. Metanesulfonate reductase  NADPH2 (MSULR), EC 1.8.2.2
   Methanethiol + 3 H2O + 3 NADP+ ⇌ 4 H+ + Methanesulfonate + 3 NADPH  (cytosol)

5. Sulfite reductase (menaquinol) periplasmic (SULR2pp)
   2 H+ [periplasm] + 3 Menaquinol 8 [cytosol] + Sulfite [periplasm] → 3 H2O [periplasm] + Hydrogen sulfide [periplasm] + 3 Menaquinone 8 [cytosol]
   Genes: k141_88_70

Genes: k141_46_95, k141_60_45, k141_88_70